Tyrosine, Tryptophan, and Phenylalanine Metabolism in Lactobacillus plantarum WCFS1
Subsystem of EMBL GEMs Lactobacillus plantarum WCFS1, a genome-scale metabolic model of Lactobacillus plantarum WCFS1. It holds 20 reactions and 21 genes.
The model file names no subsystems; reactions are grouped by the subsystem or pathway that their identifiers have in BiGG, VMH, KEGG or MetaCyc, so a group may be only a fragment of its pathway.

1. 3-deoxy-D-arabino-heptulosonate 7-phosphate synthetase (DDPA), EC 2.5.1.54
   D-Erythrose 4-phosphate + H2O + Phosphoenolpyruvate → 2-Dehydro-3-deoxy-D-arabino-heptonate 7-phosphate + Phosphate  (cytosol)
   Genes: YP_004889004.1

2. 3-dehydroquinate synthase (DHQS), EC 4.2.3.4
   2-Dehydro-3-deoxy-D-arabino-heptonate 7-phosphate → 3-Dehydroquinate + Phosphate  (cytosol)
   Genes: YP_004889005.1

3. 3-dehydroquinate dehydratase, irreversible (DHQTi), EC 4.2.1.10
   3-Dehydroquinate → 3-Dehydroshikimate + H2O  (cytosol)
   Genes: YP_004890975.1

4. Shikimate dehydrogenase (SHK3Dr), EC 1.1.1.282
   3-Dehydroshikimate + H+ + NADPH ⇌ NADP+ + Shikimate  (cytosol)
   Genes: YP_004890976.1 or YP_004890980.1

5. Shikimate kinase (SHKK), EC 2.7.1.71
   ATP + Shikimate → ADP + H+ + Shikimate 5-phosphate  (cytosol)
   Genes: YP_004889793.1

6. 3-phosphoshikimate 1-carboxyvinyltransferase (PSCVT), EC 2.5.1.19
   Phosphoenolpyruvate + Shikimate 5-phosphate ⇌ 5-O-(1-Carboxyvinyl)-3-phosphoshikimate + Phosphate  (cytosol)
   Genes: YP_004889795.1

7. Chorismate synthase (CHORS), EC 4.2.3.5
   5-O-(1-Carboxyvinyl)-3-phosphoshikimate → Chorismate + Phosphate  (cytosol)
   Genes: YP_004889797.1

8. Anthranilate synthase (ANS), EC 4.1.3.27
   Chorismate + L-Glutamine → Anthranilate + L-Glutamate + H+ + Pyruvate  (cytosol)
   Genes: YP_004888185.1 or YP_004889472.1 or (YP_004889471.1 and YP_004889472.1)

9. Anthranilate phosphoribosyltransferase (ANPRT), EC 2.4.2.18
   Anthranilate + 5-Phospho-alpha-D-ribose 1-diphosphate → Diphosphate + N-(5-Phospho-D-ribosyl)anthranilate  (cytosol)
   Genes: YP_004889472.1 or YP_004889473.1

10. Phosphoribosylanthranilate isomerase (irreversible) (PRAIi), EC 5.3.1.24
   N-(5-Phospho-D-ribosyl)anthranilate → 1-(2-Carboxyphenylamino)-1-deoxy-D-ribulose 5-phosphate  (cytosol)
   Genes: YP_004889475.1

11. Indole-3-glycerol-phosphate synthase (IGPS), EC 4.1.1.48
   1-(2-Carboxyphenylamino)-1-deoxy-D-ribulose 5-phosphate + H+ → C'-(3-Indolyl)-glycerol 3-phosphate + CO2 + H2O  (cytosol)
   Genes: YP_004889474.1

12. Tryptophan synthase (indoleglycerol phosphate) (TRPS1), EC 4.2.1.20
   C'-(3-Indolyl)-glycerol 3-phosphate + L-Serine → Glyceraldehyde 3-phosphate + H2O + L-Tryptophan  (cytosol)
   Genes: YP_004889476.1 and YP_004889477.1

13. Tryptophan synthase (indoleglycerol phosphate) (TRPS3), EC 4.2.1.20
   C'-(3-Indolyl)-glycerol 3-phosphate → Glyceraldehyde 3-phosphate + Indole  (cytosol)
   Genes: YP_004889477.1

14. Tryptophan synthase (indole) (TRPS2), EC 4.2.1.20
   Indole + L-Serine → H2O + L-Tryptophan  (cytosol)
   Genes: YP_004889476.1

15. Phenylalanine transaminase (PHETA1), EC 2.6.1.9
   2-Oxoglutarate + L-Phenylalanine ⇌ L-Glutamate + Phenylpyruvate  (cytosol)
   Genes: YP_004889264.1 or YP_004890221.1 or YP_004890226.1 or YP_004890746.1

16. Tyrosine transaminase (TYRTA), EC 2.6.1.1, 2.6.1.5, 2.6.1.57
   2-Oxoglutarate + L-Tyrosine ⇌ 3-(4-Hydroxyphenyl)pyruvate + L-Glutamate  (cytosol)
   Genes: YP_004889264.1 or YP_004890221.1 or YP_004890226.1

17. Chorismate mutase (CHORM), EC 5.4.99.5
   Chorismate → Prephenate  (cytosol)
   Genes: YP_004889004.1

18. Prephenate dehydrogenase (PPND), EC 1.3.1.12
   NAD+ + Prephenate → 3-(4-Hydroxyphenyl)pyruvate + CO2 + NADH  (cytosol)
   Genes: YP_004889794.1

19. Prephenate dehydratase (PPNDH), EC 4.2.1.91
   H+ + Prephenate → CO2 + H2O + Phenylpyruvate  (cytosol)

20. Quinate dehydrogenase (QUINDH), EC 1.1.1.282
   NAD+ + Quinate ⇌ 3-Dehydroquinate + 2 H+ + NADH  (cytosol)
   Genes: YP_004890980.1